# Cardiolipin Biosynthesis CL(12:0/16:1(9Z)/18:1(9Z)/24:0) (SMP0006682, PW007480)

Organism: Saccharomyces cerevisiae
Category: Metabolite Pathway / Metabolic

## Description
The biosynthesis of cardiolipin (CL) begins in the endoplasmic reticulum. Glycerone phosphate interacts with an NADPH resulting in the release of NADP and glycerol 3-phosphate. Glycerol 3-phosphate reacts with glycerol-3-phosphate O-acyltransferase resulting in the release of 1-acyl-sn-glycerol 3-phosphate (lysophosphatidic acid or LysoPA). The resulting compound reacts with an acyl-CoA via lysophosphatidate acyltransferase, resulting in the release of a phosphatidic acid (PA or 1,2-diacyl-sn-glycerol 3-phosphate). Phosphatidic acid is transported to the mitochondrial outer membrane. Once in, it gets transported into the mitochondrial inner membrane. The phosphatidic acid reacts with cytidine triphosphate through a phosphatidate cytidyltransferase resulting in the release of a CDP-diacylglycerol (CDP-DG). The resulting compound reacts with a glycerol 3-phosphate through a CDP-diacylglycerol-glycerol-3-phosphate 3-phosphatidyltransferase resulting in the release of cytidine monophosphate and phosphatidylglycerophosphate (PGP). PGP reacts with phosphatidylglycerophosphatase GEP4 resulting in the release of phosphatidylglycerol (PG). PG reacts with a CDP-DG through a cardiolipin synthase resulting in the release of CL and cytidine monophosphate. Cardiolipin remodelling begins with the removal of an acyl chain to form 1-monolysocardiolipin (1-MLCL) via the lipase Cld1p. This is followed by the enzyme Taz1p transferring an acyl chain from a phospholipid (e.g. phosphatidylcholine) to reform cardiolipin.

## Reactions and transport
1. Hydrogen Ion + Glycerone phosphate + NADPH => NADP + Glycerol 3-phosphate
2. (2E)-Hexadecenoyl-CoA + Glycerol 3-phosphate => Coenzyme A + 1-palmitoylglycerol 3-phosphate; enzyme: Glycerol-3-phosphate O-acyltransferase (GPT2, SCT1)
3. Palmityl-CoA + 1-palmitoylglycerol 3-phosphate => Coenzyme A + PA(12:0/16:1(9Z)); enzyme: oleoyl-CoA: lysophosphatidate acyltransferase (LOA1, ALE1, TGL4, SLC1, TGL5)
4. Transport: PA(12:0/16:1(9Z)) [Endoplasmic Reticulum] => PA(12:0/16:1(9Z)) [Mitochondrial Outer Membrane]; transporter: ERMES COMPLEX (MMM1, MDM12, MDM10, MDM34)
5. Transport: PA(12:0/16:1(9Z)) [Mitochondrial Outer Membrane] => PA(12:0/16:1(9Z)) [Inner Membrane]; transporter: Ups1/Mdm35p heterodimer (UPS1, MDM35)
6. PA(12:0/16:1(9Z)) + Cytidine triphosphate + Hydrogen Ion => CDP-DG(12:0/16:1(9Z)) + Pyrophosphate; enzyme: Phosphatidate cytidylyltransferase (CDS1, TAM41); EC 2.7.7.41
7. CDP-DG(12:0/16:1(9Z)) + Glycerol 3-phosphate => Cytidine monophosphate + PGP(16:0/16:0) + Hydrogen Ion; enzyme: CDP-diacylglycerol--glycerol-3-phosphate 3-phosphatidyltransferase (PGS1); EC 2.7.8.5
8. Water + PGP(16:0/16:0) => PG(16:0/16:0) + Phosphate; enzyme: Phosphatidylglycerophosphatase GEP4, mitochondrial (GEP4); EC 3.1.3.27
9. PG(16:0/16:0) + CDP-DG(18:1(9Z)/24:0) => Cytidine monophosphate + Hydrogen Ion + CL(12:0/16:1(9Z)/18:1(9Z)/24:0); enzyme: Cardiolipin synthase (CMP-forming) (CRD1); EC 2.7.8.41
10. CL(12:0/16:1(9Z)/18:1(9Z)/24:0) => CL(12:0/16:1(9Z)/18:1(9Z)/24:0) (the change is not specified)
11. CL(12:0/16:1(9Z)/18:1(9Z)/24:0) => 1-MLCL(0:0/12:0/16:1(9Z)/18:1(9Z)); enzyme: lipase Cldp1 (CENPK1137D_3078)
12. 1-MLCL(0:0/12:0/16:1(9Z)/18:1(9Z)) => 2-MLCL(12:0/16:1(9Z)/18:1(9Z)/0:0)
13. 2-MLCL(12:0/16:1(9Z)/18:1(9Z)/0:0) => 2-MLCL(12:0/16:1(9Z)/18:1(9Z)/0:0) (the change is not specified)
14. 2-MLCL(12:0/16:1(9Z)/18:1(9Z)/0:0) => CL(12:0/16:1(9Z)/18:1(9Z)/24:0); enzyme: transacylase Taz1p (CENPK1137D_1833)

## Proteins
Glycerol-3-phosphate O-acyltransferase 2 (GPT2, P36148); Glycerol-3-phosphate O-acyltransferase 1 (SCT1, P32784); acyl-CoA:lyso-phospholipid acyltransferase (ALE1, Q08548); Probable 1-acyl-sn-glycerol-3-phosphate acyltransferase (SLC1, P33333); Lipase 4 (TGL4, P36165); Lysophosphatidic acid:oleoyl-CoA acyltransferase 1 (LOA1, Q06508); Lipase 5 (TGL5, Q12043); CDP-diacylglycerol--glycerol-3-phosphate 3-phosphatidyltransferase (PGS1, P25578); Phosphatidate cytidylyltransferase, mitochondrial (TAM41, P53230); Phosphatidylglycerophosphatase GEP4, mitochondrial (GEP4, P38812); Protein UPS1, mitochondrial (UPS1, Q05776); Mitochondrial distribution and morphology protein 34 (MDM34, P53083); Phosphatidate cytidylyltransferase (CDS1, P38221); Mitochondrial distribution and morphology protein 35 (MDM35, O60200); Maintenance of mitochondrial morphology protein 1 (MMM1, P41800); Mitochondrial distribution and morphology protein 10 (MDM10, P18409); Mitochondrial distribution and morphology protein 12 (MDM12, Q92328); Cardiolipin synthase (CMP-forming) (CRD1, Q07560); lipase Cldp1 (CENPK1137D_3078, N1P9W4); transacylase Taz1p (CENPK1137D_1833, N1NWI7)

## Metabolites
(2E)-Hexadecenoyl-CoA; 1-MLCL(0:0/12:0/16:1(9Z)/18:1(9Z)); 1-palmitoylglycerol 3-phosphate; 2-MLCL(12:0/16:1(9Z)/18:1(9Z)/0:0); CDP-DG(12:0/16:1(9Z)); CDP-DG(18:1(9Z)/24:0); CL(12:0/16:1(9Z)/18:1(9Z)/24:0); Coenzyme A; Cytidine monophosphate; Cytidine triphosphate; Glycerol 3-phosphate; Glycerone phosphate; Hydrogen Ion; NADP; NADPH; PA(12:0/16:1(9Z)); PG(16:0/16:0); PGP(16:0/16:0); Palmityl-CoA; Phosphate; Pyrophosphate; Water

## References
PMID 8196651, PMID 7961476, PMID 15210723, PMID 7476212, PMID 8789261, PMID 9169874, PMID 11544256, PMID 8196765, PMID 24374639, PMID 7608137, PMID 1332308, PMID 8972579, PMID 8203164